Phosphatidylglycerolbiosynthesis in an organism or community that the file does not name
Subsystem of PlantCoreMetabolism v2.0.0 (cropsinsilico/tissue-specific-FBA-models), a genome-scale metabolic model of an organism or community that the file does not name. It holds 6 reactions.

- 0.21 CTP + 0.34 H+ + 0.79 CTP + L-PHOSPHATIDATE -> CDPDIACYLGLYCEROL + 0.45 bPPI + 0.55 PPi in the plastid. CDPDIGLYSYN-RXN:phosphatidate cytidylyltransferase (EC 2.7.7.41), no gene assigned.
- CDPDIACYLGLYCEROL + GLYCEROL-3P -> 0.94 H+ + 0.94 L-1-PHOSPHATIDYL-GLYCEROL-P + CMP in the plastid. PHOSPHAGLYPSYN-RXN:Phosphatidylglycerol phosphate synthase (EC 2.7.8.5), no gene assigned.
- H2O + L-1-PHOSPHATIDYL-GLYCEROL-P -> Pi + L-1-PHOSPHATIDYL-GLYCEROL in the plastid. PGPPHOSPHA-RXN:Phosphatidylglycerophosphate phosphatase (EC 3.1.3.27), no gene assigned.
- 0.79 CTP + 0.34 H+ + 0.21 CTP + L-PHOSPHATIDATE -> CDPDIACYLGLYCEROL + 0.45 PPI + 0.55 PPi in the mitochondrion. CDPDIGLYSYN-RXN:phosphatidate cytidylyltransferase (EC 2.7.7.41), no gene assigned.
- CDPDIACYLGLYCEROL + GLYCEROL-3P -> 0.97 H+ + 0.97 L-1-PHOSPHATIDYL-GLYCEROL-P + CMP + 0.03 L-1-PHOSPHATIDYL-GLYCEROL-P in the mitochondrion. PHOSPHAGLYPSYN-RXN:Phosphatidylglycerol phosphate synthase (EC 2.7.8.5), no gene assigned.
- 0.97 L-1-PHOSPHATIDYL-GLYCEROL-P + H2O + 0.03 L-1-PHOSPHATIDYL-GLYCEROL-P -> 0.03 H+ + L-1-PHOSPHATIDYL-GLYCEROL + Pi in the mitochondrion. PGPPHOSPHA-RXN:Phosphatidylglycerophosphate phosphatase (EC 3.1.3.27), no gene assigned.